gapfilled_cpd00015_c0 (C-CoMP-STC/GEM-mit1002): Fatty Acid Degradation
Organism: an organism or community that the file does not name
12 reactions and 17 genes.
The model file names no subsystems; reactions are grouped by the subsystem or pathway that their identifiers have in BiGG, VMH, KEGG or MetaCyc, so a group may be only a fragment of its pathway.

- FAD + H+ + Octanoyl-CoA <-> FADH2 + (2E)-Octenoyl-CoA in the cytosol. Octanoyl-CoA:oxygen 2-oxidoreductase (EC 1.3.3.6, 1.3.99.-, 1.3.99.13), encoded by 2137 or 2784 or 1683 or 2233 or 2818 or 81.
- NAD + (S)-3-Hydroxybutyryl-CoA <-> NADH + H+ + Acetoacetyl-CoA in the cytosol. (S)-3-Hydroxybutanoyl-CoA:NAD+ oxidoreductase (EC 1.1.1.211, 1.1.1.35), encoded by 1681 or 1248 or 555 or 1273 or 555 or 2174 or 1681 or 1248 or 2481.
- 2 Acetyl-CoA <-> CoA + Acetoacetyl-CoA in the cytosol. Acetyl-CoA:acetyl-CoA C-acetyltransferase (EC 2.3.1.9), encoded by 1607 or 1682 or 554 or 1247 or 1682.
- FAD + H+ + Lauroyl-CoA <-> FADH2 + (2E)-Dodecenoyl-CoA in the cytosol. Lauroyl-CoA:(acceptor) 2,3-oxidoreductase (EC 1.3.3.6, 1.3.99.-, 1.3.99.13), encoded by 2784 or 1683 or 2233 or 2818 or 81.
- FAD + H+ + Decanoyl-CoA <-> FADH2 + (2E)-Decenoyl-CoA in the cytosol. Decanoyl-CoA:(acceptor) 2,3-oxidoreductase (EC 1.3.3.6, 1.3.99.-, 1.3.99.13), encoded by 2137 or 2784 or 1683 or 2233 or 2818 or 81.
- FAD + H+ + Glutaryl-CoA -> CO2 + Crotonyl-CoA + FADH2 in the cytosol. Glutaryl-CoA:(acceptor) 2,3-oxidoreductase (decarboxylating) (EC 1.3.99.7), encoded by 2784 or 1683 or 2233 or 2818 or 81.
- Crotonyl-CoA + FADH2 -> FAD + H+ + Butyryl-CoA in the cytosol. Butanoyl-CoA:oxygen 2-oxidoreductase (EC 1.3.3.6, 1.3.8.1, 1.3.99.-), encoded by 2784 or 1683 or 2233 or 2818 or 81 or 702.
- (S)-3-Hydroxybutyryl-CoA <-> H2O + Crotonyl-CoA in the cytosol. (S)-3-Hydroxybutanoyl-CoA hydro-lyase (EC 4.2.1.-, 4.2.1.17, 4.2.1.55), encoded by 1273 or 555 or 2174 or 1681 or 1248 or 2481.
- FAD + H+ + Myristoyl-CoA <-> FADH2 + (2E)-Tetradecenoyl-CoA in the cytosol. Tetradecanoyl-CoA:(acceptor) 2,3-oxidoreductase (EC 1.3.3.6, 1.3.99.-, 1.3.99.13), encoded by 2137 or 2784 or 1683 or 2233 or 2818 or 81.
- (S)-3-Hydroxybutyryl-CoA <-> (R)-3-Hydroxybutanoyl-CoA in the cytosol. (S)-3-Hydroxybutanoyl-CoA 3-epimerase (EC 5.1.2.3), encoded by 1681 or 1248 or 555.
- FAD + H+ + Palmitoyl-CoA <-> FADH2 + (2E)-Hexadecenoyl-CoA in the cytosol. Palmitoyl-CoA:oxygen 2-oxidoreductase (EC 1.3.3.6, 1.3.8.9, 1.3.99.-), encoded by 2137 or 2784 or 1683 or 2233 or 2818 or 81.
- FAD + H+ + Hexanoyl-CoA <-> FADH2 + (2E)-Hexenoyl-CoA in the cytosol. Hexanoyl-CoA:(acceptor) 2,3-oxidoreductase (EC 1.3.3.6, 1.3.8.1, 1.3.99.-), encoded by 2137 or 2784 or 1683 or 2233 or 2818 or 81 or 702.

Genes: 2137, 2784, 1683, 2233, 2818, 81, 1681, 1248, 555, 1273, 2174, 2481, 1607, 1682, 554, 1247, 702